Cardiolipin Biosynthesis CL(i-12:0/14:0/19:0/a-25:0) (SMP0231022)

Organism: Homo sapiens
Category: Metabolite Pathway / Metabolic

Description
Cardiolipin (CL) is an important component of the inner mitochondrial membrane where it constitutes about 20% of the total lipid composition. It is essential for the optimal function of numerous enzymes that are involved in mitochondrial energy metabolism (Wikipedia). Cardiolipin biosynthesis occurs mainly in the mitochondria, but there also exists an alternative synthesis route for CDP-diacylglycerol that takes place in the endoplasmic reticulum. This second route may supplement this pathway. All membrane-localized enzymes are coloured dark green in the image. First, dihydroxyacetone phosphate (or glycerone phosphate) from glycolysis is used by the cytosolic enzyme glycerol-3-phosphate dehydrogenase [NAD(+)] to synthesize sn-glycerol 3-phosphate. Second, the mitochondrial outer membrane enzyme glycerol-3-phosphate acyltransferase esterifies an acyl-group to the sn-1 position of sn-glycerol 3-phosphate to form 1-acyl-sn-glycerol 3-phosphate (lysophosphatidic acid or LPA). Third, the enzyme 1-acyl-sn-glycerol-3-phosphate acyltransferase converts LPA into phosphatidic acid (PA or 1,2-diacyl-sn-glycerol 3-phosphate) by esterifying an acyl-group to the sn-2 position of the glycerol backbone. PA is then transferred to the inner mitochondrial membrane to continue cardiolipin synthesis. Fourth, magnesium-dependent phosphatidate cytidylyltransferase catalyzes the conversion of PA into CDP-diacylglycerol. Fifth, CDP-diacylglycerol--glycerol-3-phosphate 3-phosphatidyltransferase synthesizes phosphatidylglycerophosphate (PGP). Sixth, phosphatidylglycerophosphatase and protein-tyrosine phosphatase dephosphorylates PGP to form phosphatidylglycerol (PG). Last, cardiolipin synthase catalyzes the synthesis of cardiolipin by transferring a phosphatidyl group from a second CDP-diacylglycerol to PG. It requires a divalent metal cation cofactor.

Reactions among these elements
1. Dihydroxyacetone phosphate + NADH => Glycerol 3-phosphate + NAD; enzyme: Glycerol-3-phosphate dehydrogenase [NAD(+)], cytoplasmic (GPD1)
2. Isododecanoyl-CoA + Glycerol 3-phosphate => Coenzyme A + LysoPA(i-12:0/0:0); enzyme: Glycerol-3-phosphate acyltransferase (GPAM)

Proteins
Glycerol-3-phosphate dehydrogenase [NAD(+)], cytoplasmic (GPD1, P21695); 1-Acyl-sn-glycerol-3-phosphate acyltransferase epsilon (AGPAT5, Q9NUQ2); Phosphatidate cytidylyltransferase 2 (CDS2, O95674); CDP-diacylglycerol--glycerol-3-phosphate 3-phosphatidyltransferase, mitochondrial (PGS1, Q32NB8); Phosphatidylglycerophosphatase and protein-tyrosine phosphatase 1 (PTPMT1, Q8WUK0); Cardiolipin synthase (CRLS1, Q9UJA2); Glycerol-3-phosphate acyltransferase

Genes in the diagram
GPAM

Metabolites
Coenzyme A; Cytidine monophosphate; Cytidine triphosphate; Dihydroxyacetone phosphate; Glycerol 3-phosphate; Hydrogen Ion; Isododecanoyl-CoA; LysoPA(i-12:0/0:0); NAD; NADH; PG(16:0/16:0); Phosphate; Pyrophosphate; Tetradecanoyl-CoA ; Water

References
PMID 16678169, PMID 21173190, PMID 22409430, PMID 18238778, PMID 24549054, PMID 7772607, PMID 14702039, PMID 17974005